One subsystem of Path2Models BMID000000140651, a genome-scale metabolic model of Mycoplasma crocodyli (strain ATCC 51981 / MP145): 3 reactions and 9 genes.
The model assigns no subsystems; reactions are grouped by the KEGG pathway of their KEGG reaction, so a group may be only a fragment of its pathway. Arrows are two-way because the pipeline did not curate directions.

1. ATP:L-methionine S-adenosyltransferase, EC 2.5.1.6
   H2O + ATP + L-methionine zwitterion <-> diphosphate(3-) + S-adenosyl-L-methionine + phosphate  (intracellular)
   Genes: MCRO_0110 or MetaCyc_GI47_110_MONOMER or MetaCyc_GI47_424_MONOMER
   KEGG R00177

2. S-Adenosyl-L-methionine:DNA (cytosine-5-)-methyltransferase, EC 2.1.1.37
   H(+) + a DNA 5-methylcytosine + S-adenosyl-L-homocysteine <-> DNA-Cytosines + S-adenosyl-L-methionine  (intracellular)
   Genes: MCRO_0308 or MCRO_0325 or MCRO_0336 or MetaCyc_GI47_305_MONOMER or MetaCyc_GI47_321_MONOMER or MetaCyc_GI47_332_MONOMER
   KEGG R04858

3. 5-Methyltetrahydrofolate:L-homocysteine S-methyltransferase, EC 2.1.1.13, 2.1.1.14
   L-methionine zwitterion + (6S)-5,6,7,8-tetrahydrofolate <-> homocysteine zwitterion + 5-methyltetrahydrofolate(2-)  (intracellular)
   KEGG R00946

Genes: MCRO_0110, MetaCyc_GI47_110_MONOMER, MetaCyc_GI47_424_MONOMER, MCRO_0308, MCRO_0325, MCRO_0336, MetaCyc_GI47_305_MONOMER, MetaCyc_GI47_321_MONOMER, MetaCyc_GI47_332_MONOMER

Subsystem: Cysteine and methionine metabolism